A KEGG organism pathway
Organism: Mycoplasmoides genitalium M2288 (Prokaryotes > Bacteria > Mycoplasmatota > Mycoplasmoides)
Derived from the reference map by orthology, which does not show that the pathway is active here.

[Reactions]
* Nicotinate D-ribonucleotide <=> Deamino-NAD+. ATP + Nicotinate D-ribonucleotide <=> Diphosphate + Deamino-NAD+ (R03005, EC 2.7.7.18). Catalysed by nicotinate-nucleotide adenylyltransferase: nadD (CM5_01400).
* Deamino-NAD+ => NAD+. ATP + Deamino-NAD+ + Ammonia <=> AMP + Diphosphate + NAD+ (R00189, EC 6.3.1.5). Catalysed by NAD+ synthase: CM5_02265.
* Nicotinate D-ribonucleoside <=> Nicotinate. Nicotinate D-ribonucleoside + Orthophosphate <=> Nicotinate + alpha-D-Ribose 1-phosphate + H+ (R02295, EC 2.4.2.1). Catalysed by purine-nucleoside phosphorylase: CM5_00255.
* Nicotinamide D-ribonucleotide <=> NAD+. ATP + Nicotinamide D-ribonucleotide <=> Diphosphate + NAD+ (R00137, EC 2.7.7.18). Catalysed by nicotinate-nucleotide adenylyltransferase: nadD.
* NAD+ => NADP+. ATP + NAD+ <=> ADP + NADP+ (R00104, EC 2.7.1.23). Catalysed by NAD+ kinase: ppnK (CM5_00705).
* Nicotinamide D-ribonucleotide => Nicotinate D-ribonucleotide. Nicotinamide D-ribonucleotide + H2O <=> Nicotinate D-ribonucleotide + Ammonia (R02322, EC 3.5.1.42). Catalysed by nicotinamide-nucleotide amidase: CM5_00640.
* Nicotinamide-beta-riboside <=> Nicotinamide. Nicotinamide-beta-riboside + Orthophosphate <=> Nicotinamide + alpha-D-Ribose 1-phosphate (R02294, EC 2.4.2.1). Catalysed by purine-nucleoside phosphorylase: CM5_00255.

The pathway described above: Nicotinate and nicotinamide metabolism - Mycoplasmoides genitalium M2288
KEGG pathway mgu00760
Class: Metabolism > Metabolism of cofactors and vitamins
